Benzoate degradation in Blautia luti
Subsystem of 89014.75 (emmamglass/ProbioticsAndWomensHealth), a genome-scale metabolic model of Blautia luti. It holds 5 reactions and 6 genes.
The model file names no subsystems; reactions are grouped by the subsystem or pathway that their identifiers have in BiGG, VMH, KEGG or MetaCyc, so a group may be only a fragment of its pathway.
Gene identifiers with a prefix, such as rto:RTO_28030, appear to be sequence matches in KEGG and can belong to other species.

reaction | equation | compartment | EC | gene rule | PMID
rxn02483_c: 4-Carboxymuconolactone carboxy-lyase | 4-Carboxymuconolactone + H+ -> 3-oxoadipate-enol-lactone + CO2 | cytosol | 4.1.1.44 | rto:RTO_28030 or rsc:RCFBP_11121 or vbc:C5Q97_18630 | -
rxn02144_c: 4-Carboxymethylbut-3-en-4-olide enol-lactonohydrolase | 3-oxoadipate-enol-lactone + H2O <-> 3-Oxoadipate + H+ | cytosol | 3.1.1.24 | bcl:ABC1120 | -
rxn00004_c: 4-Hydroxy-4-Methyl-2-Oxoglutarate Pyruvate-Lyase (Pyruvate-Forming) | Parapyruvate <-> 2 Pyruvate | cytosol | 4.1.3.17 | stre:GZL_00903 | -
rxn00255_c: 4-Carboxy-4-Hydroxy-2-Oxoadipate Oxaloacetate-Lyase (Pyruvate-Forming) | 4-Carboxy-4-hydroxy-2-oxoadipate <-> Pyruvate + Oxaloacetate | cytosol | 4.1.3.17 | stre:GZL_00903 | -
rxn01896_c: 2-Hydroxymuconate-Semialdehyde Formylhydrolase | 2-Hydroxymuconic semialdehyde + H2O -> Formate + H+ + Oxopent-4-enoate | cytosol | 3.7.1.9 | bts:Btus_2330 | -

Genes: rto:RTO_28030, rsc:RCFBP_11121, vbc:C5Q97_18630, bcl:ABC1120, stre:GZL_00903, bts:Btus_2330